Butanoate metabolism in Escherichia coli KTE181
Subsystem of AGORA2 Escherichia coli KTE181, a genome-scale metabolic model of Escherichia coli KTE181, version 2.01. It holds 10 reactions and 10 genes.

1. (S)-3-Hydroxybutanoyl-coa[c] 3-epimerase, EC 5.1.2.3
   (S)-3-hydroxybutanoyl-CoA(4-) <-> (R)-3-hydroxybutanoyl-CoA(4-)  (cytosol)
   Genes: (A139_RS13885 or A139_RS05965) or (A139_RS13885 or A139_RS05965)
   MetaNetX MNXR6494

2. glutaryl-CoA dehydrogenase, EC 1.3.8.6
   Flavin adenine dinucleotide oxidized + glutaryl-CoA(5-) + proton -> crotonoyl-CoA(4-) + Carbon dioxide + Flavin adenine dinucleotide reduced  (cytosol)
   MetaNetX MNXR83034

3. acyl-CoA dehydrogenase (butanoyl-CoA), EC 1.3.8.1
   crotonoyl-CoA(4-) + proton + Nicotinamide adenine dinucleotide - reduced <-> Butanoyl-CoA + Nicotinamide adenine dinucleotide  (cytosol)
   Genes: A139_RS01855
   MetaNetX MNXR410

4. Acetyl-CoA:butyrate-CoA transferase, reversible, EC 2.8.3.8
   Acetate + Butanoyl-CoA <-> Acetyl-CoA + Butyrate  (cytosol)
   Genes: (A139_RS17680 or A139_RS14465) and (A139_RS17680 or A139_RS14470)
   MetaNetX MNXR980

5. (E)-Glutaconate CoA-transferase (2-hydroxyglutarate), EC 2.8.3.12
   2-hydroxyglutarate + Acetyl-CoA + proton <-> 2-hydroxyglutaryl-CoA + Acetate  (cytosol)
   Genes: WP_001532487.1

6. Acetyl-CoA:acetoacetyl-CoA transferase, reversible, EC 2.8.3.8
   Acetoacetyl-CoA + Acetate <-> Acetoacetate + Acetyl-CoA  (cytosol)
   Genes: (A139_RS17680 or A139_RS14470) and (A139_RS14465 or A139_RS17680)
   MetaNetX MNXR340

7. (E)-Glutaconate CoA-transferase
   Acetyl-CoA + Glutaconic acid + proton <-> Acetate + Glutaconoyl-CoA  (cytosol)
   Genes: WP_001532487.1

8. malate decarboxylating oxidoreductase (decarboxylating), EC 1.1.1.83
   D-Malate + Nicotinamide adenine dinucleotide -> Carbon dioxide + Nicotinamide adenine dinucleotide - reduced + Pyruvate  (cytosol)
   Genes: A139_RS17165 and A139_RS17165
   MetaNetX MNXR3382

9. succinate-semialdehyde dehydrogenase (NAD), reversible, EC 1.2.1.16, 1.2.1.24
   Water + Nicotinamide adenine dinucleotide + Succinic semialdehyde <-> 2 proton + Nicotinamide adenine dinucleotide - reduced + Succinate  (cytosol)
   Genes: A139_RS18615
   MetaNetX MNXR4909

10. succinate-semialdehyde dehydrogenase (NADP), reversible, EC 1.2.1.16
   Water + Nicotinamide adenine dinucleotide phosphate + Succinic semialdehyde <-> 2 proton + Nicotinamide adenine dinucleotide phosphate - reduced + Succinate  (cytosol)
   Genes: A139_RS12435
   MetaNetX MNXR4910

Genes: WP_001532487.1, A139_RS13885, A139_RS05965, A139_RS17680, A139_RS14470, A139_RS14465, A139_RS01855, A139_RS17165, A139_RS18615, A139_RS12435